Lysine biosynthesis in Lacticaseibacillus rhamnosus
Subsystem of Lactobacillus rhamnosus strain Lrh8 (Tjmoutinho/Lactobacillus), a genome-scale metabolic model of Lacticaseibacillus rhamnosus. It holds 8 reactions and 7 genes.
The model file names no subsystems; reactions are grouped by the subsystem or pathway that their identifiers have in BiGG, VMH, KEGG or MetaCyc, so a group may be only a fragment of its pathway.

1. Acetyl-L,L-diaminopimelate aminotransferase, EC 2.6.1.-
   2-Oxoglutarate + N-acetyl-LL-2,6-diaminopimelate <-> L-Glutamate + L-2-Acetamido-6-oxopimelate  (cytosol)
   Genes: 47715_._138_._peg_._2704 or 47715_._138_._peg_._2929 or 47715_._138_._peg_._2930

2. Acetyl-CoA:L-2,3,4,5-tetrahydrodipicolinate N2-acetyltransferase, EC 2.3.1.89
   H2O + Acetyl-CoA + tetrahydrodipicolinate <-> CoA + L-2-Acetamido-6-oxopimelate  (cytosol)
   Genes: 47715_._138_._peg_._550

3. N6-Acetyl-LL-2,6-diaminoheptanedioate amidohydrolase, EC 3.5.1.47
   H2O + N-acetyl-LL-2,6-diaminopimelate <-> Acetate + LL-2,6-Diaminopimelate  (cytosol)
   Genes: 47715_._138_._peg_._549

4. LL-2,6-Diaminoheptanedioate 2-epimerase, EC 5.1.1.7
   LL-2,6-Diaminopimelate <-> meso-2,6-Diaminopimelate  (cytosol)
   Genes: 47715_._138_._peg_._554

5. meso-2,6-diaminoheptanedioate carboxy-lyase (L-lysine-forming), EC 4.1.1.20
   H+ + meso-2,6-Diaminopimelate <-> CO2 + L-Lysine  (cytosol)
   Genes: 47715_._138_._peg_._551

6. UDP-N-acetylmuramoyl-L-alanyl-D-glutamate:(L)-meso-2,6-diaminoheptanedioate gamma-ligase (ADP-forming), EC 6.3.2.13
   ATP + meso-2,6-Diaminopimelate + UDP-N-acetylmuramoyl-L-alanyl-D-glutamate -> ADP + Phosphate + H+ + UDP-N-acetylmuramoyl-L-alanyl-D-gamma-glutamyl-meso-2-6-diaminopimelate  (cytosol)

7. UDP-N-acetylmuramoyl-L-alanyl-D-glutamyl-meso-2,6-diaminoheptanedioate:D-alanyl-D-alanine ligase(ADP-forming), EC 6.3.2.10, 6.3.2.15
   ATP + Ala-Ala + UDP-N-acetylmuramoyl-L-alanyl-D-gamma-glutamyl-meso-2-6-diaminopimelate -> ADP + Phosphate + H+ + UDP-N-acetylmuramoyl-L-alanyl-D-glutamyl-6-carboxy-L-lysyl-D-alanyl- D-alanine  (cytosol)

8. rxn03012, EC 3.5.99.-
   L-2-Amino-6-oxopimelate -> H2O + H+ + tetrahydrodipicolinate  (cytosol)

Genes: 47715_._138_._peg_._2704, 47715_._138_._peg_._2929, 47715_._138_._peg_._2930, 47715_._138_._peg_._550, 47715_._138_._peg_._554, 47715_._138_._peg_._549, 47715_._138_._peg_._551